Transport, extracellular in Bacillus infantis NRRL B-14911 (part 1 of 2)
Subsystem of AGORA 1.03 Bacillus infantis NRRL B-14911, a genome-scale metabolic model of Bacillus infantis NRRL B-14911. It holds 187 reactions and 185 genes.

1. 1,2 diacylglycerol transport (extracellular to cytoplasm, n-C18:0)
   1,2-Diacyl-sn-glycerol (dioctadecanoyl, n-C18:0) [extracellular space] -> 1,2-Diacyl-sn-glycerol (dioctadecanoyl, n-C18:0) [cytosol]

2. 2-Hydroxyphenylacetate transport in via proton symport reversible
   2-Hydroxyphenylacetate [extracellular space] + H+ [extracellular space] <-> 2-Hydroxyphenylacetate [cytosol] + H+ [cytosol]

3. 3-Hydroxyphenylacetate transport in via proton symport reversible
   3-Hydroxyphenylacetate [extracellular space] + H+ [extracellular space] <-> 3-Hydroxyphenylacetate [cytosol] + H+ [cytosol]

4. (3,4-dihydroxyphenyl)acetate transport in via proton symport reversible
   (3,4-dihydroxyphenyl)acetate [extracellular space] + H+ [extracellular space] <-> (3,4-dihydroxyphenyl)acetate [cytosol] + H+ [cytosol]

5. 3-Methyl-2-oxopentanoate transport via proton symport reversible
   3-methyl-2-oxopentanoate [extracellular space] + H+ [extracellular space] <-> 3-methyl-2-oxopentanoate [cytosol] + H+ [cytosol]

6. 4-aminobenzoic acid transport via proton symport
   4-Aminobenzoate [extracellular space] + H+ [extracellular space] -> 4-Aminobenzoate [cytosol] + H+ [cytosol]

7. 4-Hydroxybenzoate transport via proton symport
   4-hydroxybenzoate [extracellular space] + H+ [extracellular space] <-> 4-hydroxybenzoate [cytosol] + H+ [cytosol]

8. Acetoacetate Transport via Proton Symport
   acetoacetate [extracellular space] + H+ [extracellular space] <-> acetoacetate [cytosol] + H+ [cytosol]
   Genes: g.210869.CDS.4843

9. Acetaldehyde Reversible Transport
   acetaldehyde [extracellular space] <-> acetaldehyde [cytosol]

10. acgam[c] transport via proton symport
   N-acetyl-D-glucosamine [extracellular space] + H+ [extracellular space] <-> N-acetyl-D-glucosamine [cytosol] + H+ [cytosol]

11. N-Acetyl-D-glucosamine transport via PEP:Pyr PTS
   N-acetyl-D-glucosamine [extracellular space] + Phosphoenolpyruvate [cytosol] -> N-acetyl-D-glucosamine 6-phosphate(2-) [cytosol] + pyruvate [cytosol]
   Genes: g.210869.CDS.1533 and g.210869.CDS.1268 and g.210869.CDS.1824 and g.210869.CDS.1824

12. acetate transporter
   acetate [extracellular space] <-> acetate [cytosol]

13. Adenosine Transport Cnt3
   Adenosine [extracellular space] + H+ [extracellular space] <-> Adenosine [cytosol] + H+ [cytosol]
   Genes: g.210869.CDS.954 or g.210869.CDS.2531

14. Adenosylcobalamin transport via ABC system
   Adenosylcobalamin [extracellular space] + ATP [cytosol] + H2O [cytosol] -> Adenosylcobalamin [cytosol] + ADP [cytosol] + H+ [cytosol] + phosphate [cytosol]
   Genes: g.210869.CDS.438 and g.210869.CDS.758 and (g.210869.CDS.4243 or g.210869.CDS.824)

15. L-alanyl-L-aspartate transport via ABC system
   L-alanyl-L-aspartate [extracellular space] + ATP [cytosol] + H2O [cytosol] -> ADP [cytosol] + L-alanyl-L-aspartate [cytosol] + H+ [cytosol] + phosphate [cytosol]
   Genes: (g.210869.CDS.3346 or g.210869.CDS.1467 or g.210869.CDS.1481 or g.210869.CDS.1089 or g.210869.CDS.1787) or (g.210869.CDS.2727 or g.210869.CDS.3681 or g.210869.CDS.1329 or g.210869.CDS.2910 or g.210869.CDS.1363 or g.210869.CDS.2976 or g.210869.CDS.1568) or (g.210869.CDS.3399 or g.210869.CDS.1443 or g.210869.CDS.1744 or g.210869.CDS.1199 or g.210869.CDS.1763) or (g.210869.CDS.1951 or g.210869.CDS.1045) or (g.210869.CDS.1647 or g.210869.CDS.1536 or g.210869.CDS.2696 or g.210869.CDS.3525 or g.210869.CDS.1539)

16. L-alanyl-L-glutamine transport via ABC system
   L-alanyl-L-glutamine [extracellular space] + ATP [cytosol] + H2O [cytosol] -> ADP [cytosol] + L-alanyl-L-glutamine [cytosol] + H+ [cytosol] + phosphate [cytosol]
   Genes: (g.210869.CDS.1481 or g.210869.CDS.1787 or g.210869.CDS.1089 or g.210869.CDS.3346 or g.210869.CDS.1467) or (g.210869.CDS.3681 or g.210869.CDS.2727 or g.210869.CDS.1329 or g.210869.CDS.1363 or g.210869.CDS.2910 or g.210869.CDS.2976 or g.210869.CDS.1568) or (g.210869.CDS.3399 or g.210869.CDS.1443 or g.210869.CDS.1744 or g.210869.CDS.1199 or g.210869.CDS.1763) or (g.210869.CDS.1045 or g.210869.CDS.1951) or (g.210869.CDS.2696 or g.210869.CDS.1647 or g.210869.CDS.1536 or g.210869.CDS.1539 or g.210869.CDS.3525)

17. L-alanyl-L-glutamate transport via ABC system
   L-alanyl-L-glutamate [extracellular space] + ATP [cytosol] + H2O [cytosol] -> ADP [cytosol] + L-alanyl-L-glutamate [cytosol] + H+ [cytosol] + phosphate [cytosol]
   Genes: (g.210869.CDS.3346 or g.210869.CDS.1467 or g.210869.CDS.1481 or g.210869.CDS.1787 or g.210869.CDS.1089) or (g.210869.CDS.2910 or g.210869.CDS.1363 or g.210869.CDS.1568 or g.210869.CDS.2976 or g.210869.CDS.3681 or g.210869.CDS.2727 or g.210869.CDS.1329) or (g.210869.CDS.1443 or g.210869.CDS.3399 or g.210869.CDS.1199 or g.210869.CDS.1763 or g.210869.CDS.1744) or (g.210869.CDS.1951 or g.210869.CDS.1045) or (g.210869.CDS.2696 or g.210869.CDS.1536 or g.210869.CDS.1647 or g.210869.CDS.1539 or g.210869.CDS.3525)

18. L-alanylglycine transport via ABC system
   L-alanylglycine [extracellular space] + ATP [cytosol] + H2O [cytosol] -> ADP [cytosol] + L-alanylglycine [cytosol] + H+ [cytosol] + phosphate [cytosol]
   Genes: (g.210869.CDS.1467 or g.210869.CDS.3346 or g.210869.CDS.1481 or g.210869.CDS.1089 or g.210869.CDS.1787) or (g.210869.CDS.1363 or g.210869.CDS.2910 or g.210869.CDS.1568 or g.210869.CDS.2976 or g.210869.CDS.2727 or g.210869.CDS.3681 or g.210869.CDS.1329) or (g.210869.CDS.1443 or g.210869.CDS.3399 or g.210869.CDS.1763 or g.210869.CDS.1199 or g.210869.CDS.1744) or (g.210869.CDS.1951 or g.210869.CDS.1045) or (g.210869.CDS.1536 or g.210869.CDS.1647 or g.210869.CDS.2696 or g.210869.CDS.1539 or g.210869.CDS.3525)

19. L-alanyl-L-histidine transport via ABC system
   L-alanyl-L-histidine [extracellular space] + ATP [cytosol] + H2O [cytosol] -> ADP [cytosol] + L-alanyl-L-histidine [cytosol] + H+ [cytosol] + phosphate [cytosol]
   Genes: (g.210869.CDS.1467 or g.210869.CDS.3346 or g.210869.CDS.1481 or g.210869.CDS.1089 or g.210869.CDS.1787) or (g.210869.CDS.1329 or g.210869.CDS.3681 or g.210869.CDS.2727 or g.210869.CDS.1568 or g.210869.CDS.2976 or g.210869.CDS.2910 or g.210869.CDS.1363) or (g.210869.CDS.1744 or g.210869.CDS.1199 or g.210869.CDS.1763 or g.210869.CDS.3399 or g.210869.CDS.1443) or (g.210869.CDS.1045 or g.210869.CDS.1951) or (g.210869.CDS.3525 or g.210869.CDS.1539 or g.210869.CDS.2696 or g.210869.CDS.1647 or g.210869.CDS.1536)

20. L-alanyl-L-leucine transport via ABC system
   L-alanyl-L-leucine [extracellular space] + ATP [cytosol] + H2O [cytosol] -> ADP [cytosol] + L-alanyl-L-leucine [cytosol] + H+ [cytosol] + phosphate [cytosol]
   Genes: (g.210869.CDS.3346 or g.210869.CDS.1467 or g.210869.CDS.1787 or g.210869.CDS.1481 or g.210869.CDS.1089) or (g.210869.CDS.3681 or g.210869.CDS.2727 or g.210869.CDS.1329 or g.210869.CDS.1363 or g.210869.CDS.2910 or g.210869.CDS.2976 or g.210869.CDS.1568) or (g.210869.CDS.1443 or g.210869.CDS.3399 or g.210869.CDS.1763 or g.210869.CDS.1199 or g.210869.CDS.1744) or (g.210869.CDS.1951 or g.210869.CDS.1045) or (g.210869.CDS.1536 or g.210869.CDS.1647 or g.210869.CDS.2696 or g.210869.CDS.3525 or g.210869.CDS.1539)

21. L-alanyl-L-threonine transport via ABC system
   L-alanyl-L-threonine [extracellular space] + ATP [cytosol] + H2O [cytosol] -> ADP [cytosol] + L-alanyl-L-threonine [cytosol] + H+ [cytosol] + phosphate [cytosol]
   Genes: (g.210869.CDS.1089 or g.210869.CDS.1481 or g.210869.CDS.1787 or g.210869.CDS.1467 or g.210869.CDS.3346) or (g.210869.CDS.2976 or g.210869.CDS.1568 or g.210869.CDS.1363 or g.210869.CDS.2910 or g.210869.CDS.1329 or g.210869.CDS.3681 or g.210869.CDS.2727) or (g.210869.CDS.3399 or g.210869.CDS.1443 or g.210869.CDS.1744 or g.210869.CDS.1763 or g.210869.CDS.1199) or (g.210869.CDS.1045 or g.210869.CDS.1951) or (g.210869.CDS.1539 or g.210869.CDS.3525 or g.210869.CDS.1536 or g.210869.CDS.1647 or g.210869.CDS.2696)

22. L-Alanine Reversible Transport via Proton Symport
   L-alanine [extracellular space] + H+ [extracellular space] <-> L-alanine [cytosol] + H+ [cytosol]

23. Alanine-Sodium symporter
   L-alanine [extracellular space] + Sodium [extracellular space] <-> L-alanine [cytosol] + Sodium [cytosol]
   Genes: g.210869.CDS.257 or g.210869.CDS.2462

24. Allatoin transport in via proton symport
   Allantoin [extracellular space] + H+ [extracellular space] <-> Allantoin [cytosol] + H+ [cytosol]
   Genes: g.210869.CDS.4684

25. arbutin transport via PEP:Pyr PTS
   Arbutin [extracellular space] + Phosphoenolpyruvate [cytosol] -> Arbutin 6-phosphate [cytosol] + pyruvate [cytosol]
   Genes: g.210869.CDS.1268 and g.210869.CDS.5039 and g.210869.CDS.1533 and g.210869.CDS.5039 and g.210869.CDS.5039

26. L-arabinose transport via ABC system, EC 3.6.3.17
   L-arabinose [extracellular space] + ATP [cytosol] + H2O [cytosol] -> ADP [cytosol] + L-arabinose [cytosol] + H+ [cytosol] + phosphate [cytosol]
   Genes: (g.210869.CDS.1211 and g.210869.CDS.1524 and (g.210869.CDS.1538 or g.210869.CDS.3906)) or (g.210869.CDS.1038 or g.210869.CDS.1471)

27. L-arganine reversible transport via proton symport
   L-argininium(1+) [extracellular space] + H+ [extracellular space] <-> L-argininium(1+) [cytosol] + H+ [cytosol]

28. arsenobetaine transport in via ABC system
   Arsenobetaine [extracellular space] + ATP [cytosol] + H2O [cytosol] -> ADP [cytosol] + Arsenobetaine [cytosol] + H+ [cytosol] + phosphate [cytosol]
   Genes: g.210869.CDS.5069 and g.210869.CDS.4926 and (g.210869.CDS.5173 or g.210869.CDS.3976)

29. arsenobetaine transport in via proton symport
   Arsenobetaine [extracellular space] + H+ [extracellular space] <-> Arsenobetaine [cytosol] + H+ [cytosol]
   Genes: g.210869.CDS.1346 or g.210869.CDS.4104 or g.210869.CDS.2616

30. L-asparagine reversible transport via proton symport
   L-asparagine [extracellular space] + H+ [extracellular space] <-> L-asparagine [cytosol] + H+ [cytosol]

31. arsenite transport via diffusion
   arsenite [extracellular space] <-> arsenite [cytosol]
   Genes: g.210869.CDS.280

32. Arsenate transport via permease
   arsenate [extracellular space] <-> arsenate [cytosol]
   Genes: g.210869.CDS.280

33. L-aspartate reversible transport via proton symport
   L-aspartate(1-) [extracellular space] + H+ [extracellular space] <-> L-aspartate(1-) [cytosol] + H+ [cytosol]

34. Transport of (R)-3-hydroxybutanoate [extraorganism-cytosol](passive)
   (R)-3-hydroxybutyrate [extracellular space] <-> (R)-3-hydroxybutyrate [cytosol]
   Genes: g.210869.CDS.4568

35. Biotin transport via ABC system
   ATP [cytosol] + Biotin [extracellular space] + H2O [cytosol] -> ADP [cytosol] + Biotin [cytosol] + H+ [cytosol] + phosphate [cytosol]
   Genes: g.210869.CDS.2396 or g.210869.CDS.2398

36. Butyrate transport via proton symport
   butyrate [extracellular space] + H+ [extracellular space] -> butyrate [cytosol] + H+ [cytosol]
   Genes: g.210869.CDS.4843

37. Calcium transport via proton antiport, irreversible
   calcium(2+) [extracellular space] + H+ [cytosol] -> calcium(2+) [cytosol] + H+ [extracellular space]
   Genes: g.210869.CDS.733

38. Cob(1)alamin transport via ABC system, EC 3.6.3.33
   ATP [cytosol] + Cob(I)alamin [extracellular space] + H2O [cytosol] -> ADP [cytosol] + Cob(I)alamin [cytosol] + H+ [cytosol] + phosphate [cytosol]
   Genes: (g.210869.CDS.4243 or g.210869.CDS.824) and g.210869.CDS.758 and unknown gene and g.210869.CDS.438

39. Cob(II)alamin transport via ABC system
   ATP [cytosol] + Cob(II)alamin [extracellular space] + H2O [cytosol] -> ADP [cytosol] + Cob(II)alamin [cytosol] + H+ [cytosol] + phosphate [cytosol]
   Genes: g.210869.CDS.438 and g.210869.CDS.758 and (g.210869.CDS.4243 or g.210869.CDS.824)

40. cadmium transport out via ABC system, EC 3.6.3.3, 3.6.3.46
   ATP [cytosol] + Cadmium [cytosol] + H2O [cytosol] -> ADP [cytosol] + Cadmium [extracellular space] + H+ [cytosol] + phosphate [cytosol]
   Genes: g.210869.CDS.1275 or g.210869.CDS.498

41. cadmium transport out via antiport, reversible
   Cadmium [cytosol] + H+ [extracellular space] + potassium [extracellular space] <-> Cadmium [extracellular space] + H+ [cytosol] + potassium [cytosol]
   Genes: g.210869.CDS.2424

42. potassium transport via uniport reversible (facilitated diffusion)
   potassium [extracellular space] <-> potassium [cytosol]
   Genes: g.210869.CDS.5100 or g.210869.CDS.2801 or g.210869.CDS.1134 or g.210869.CDS.3572

43. potassium proton antiporter irreversible
   H+ [extracellular space] + potassium [cytosol] -> H+ [cytosol] + potassium [extracellular space]
   Genes: (g.210869.CDS.424 or g.210869.CDS.444 or g.210869.CDS.1080) or g.210869.CDS.1355

44. H+/K+ Gastric/Non-Gastric P-ATPase And ABC ATPase, EC 3.6.3.10, 3.6.3.12
   ATP [cytosol] + H2O [cytosol] + potassium [extracellular space] -> ADP [cytosol] + H+ [extracellular space] + potassium [cytosol] + phosphate [cytosol]
   Genes: g.210869.CDS.4918 or g.210869.CDS.4991 or g.210869.CDS.5128

45. Zinc transport out via antiport
   H+ [extracellular space] + potassium [extracellular space] + Zinc [cytosol] <-> H+ [cytosol] + potassium [cytosol] + Zinc [extracellular space]
   Genes: g.210869.CDS.2424

46. zinc transport via ABC system, EC 3.6.3.5
   ATP [cytosol] + H2O [cytosol] + Zinc [extracellular space] -> ADP [cytosol] + H+ [cytosol] + phosphate [cytosol] + Zinc [cytosol]
   Genes: g.210869.CDS.3012 and g.210869.CDS.3180 and (g.210869.CDS.4571 or g.210869.CDS.2006)

47. cellobiose transport via PEPPyr PTS
   cellobiose [extracellular space] + Phosphoenolpyruvate [cytosol] -> 6-Phospho-beta-D-glucosyl-(1,4)-D-glucose [cytosol] + pyruvate [cytosol]
   Genes: (g.210869.CDS.2674 and g.210869.CDS.2500) or (g.210869.CDS.2856 or g.210869.CDS.2832)

48. L-cysteinylglycine transport via ABC system
   ATP [cytosol] + L-cysteinylglycine [extracellular space] + H2O [cytosol] -> ADP [cytosol] + L-cysteinylglycine [cytosol] + H+ [cytosol] + phosphate [cytosol]
   Genes: (g.210869.CDS.1467 or g.210869.CDS.3346 or g.210869.CDS.1481 or g.210869.CDS.1089 or g.210869.CDS.1787) or (g.210869.CDS.1329 or g.210869.CDS.2727 or g.210869.CDS.3681 or g.210869.CDS.1568 or g.210869.CDS.2976 or g.210869.CDS.1363 or g.210869.CDS.2910) or (g.210869.CDS.1744 or g.210869.CDS.1199 or g.210869.CDS.1763 or g.210869.CDS.3399 or g.210869.CDS.1443) or (g.210869.CDS.1045 or g.210869.CDS.1951) or (g.210869.CDS.3525 or g.210869.CDS.1539 or g.210869.CDS.2696 or g.210869.CDS.1647 or g.210869.CDS.1536)

49. CO2 Transporter via Diffusion
   CO2 [extracellular space] <-> CO2 [cytosol]
   Genes: unknown gene

50. cobalt transport in/out via permease (no H+)
   Co2+ [cytosol] <-> Co2+ [extracellular space]
   Genes: g.210869.CDS.525 or g.210869.CDS.754

51. cytosine transport in via proton symport
   cytosine [extracellular space] + H+ [extracellular space] -> cytosine [cytosol] + H+ [cytosol]
   Genes: (g.210869.CDS.4266 and unknown gene) or g.210869.CDS.4684

52. Crotono-betaine ABC transport
   ATP [cytosol] + crotonobetaine [extracellular space] + H2O [cytosol] -> ADP [cytosol] + crotonobetaine [cytosol] + H+ [cytosol] + phosphate [cytosol]
   Genes: (g.210869.CDS.5173 or g.210869.CDS.3976) and g.210869.CDS.4926 and g.210869.CDS.5069

53. L-cysteine reversible transport via proton symport
   L-cysteine [extracellular space] + H+ [extracellular space] <-> L-cysteine [cytosol] + H+ [cytosol]

54. Cytidine Transport in via Proton Symport, Reversible
   Cytidine [extracellular space] + H+ [extracellular space] <-> Cytidine [cytosol] + H+ [cytosol]
   Genes: g.210869.CDS.954 or g.210869.CDS.2531

55. deoxyadenosine transport in via proton symport reversible
   2-deoxyadenosine [extracellular space] + H+ [extracellular space] <-> 2-deoxyadenosine [cytosol] + H+ [cytosol]
   Genes: (g.210869.CDS.954 or g.210869.CDS.2531) and unknown gene

56. D-Alanine Transport via Proton Symport
   D-alanine [extracellular space] + H+ [extracellular space] <-> D-alanine [cytosol] + H+ [cytosol]
   Genes: g.210869.CDS.4913 or (unknown gene and g.210869.CDS.4913)

57. deoxycytidine transport in via proton symport reversible
   Deoxycytidine [extracellular space] + H+ [extracellular space] <-> Deoxycytidine [cytosol] + H+ [cytosol]
   Genes: g.210869.CDS.954 or g.210869.CDS.2531

58. 2-dehydro-3-deoxy-D-gluconate transport via proton symport, reversible
   2-Dehydro-3-deoxy-D-gluconate [extracellular space] + H+ [extracellular space] <-> 2-Dehydro-3-deoxy-D-gluconate [cytosol] + H+ [cytosol]
   Genes: g.210869.CDS.4948

59. deoxyguanosine transport in via proton symport
   Deoxyguanosine [extracellular space] + H+ [extracellular space] -> Deoxyguanosine [cytosol] + H+ [cytosol]
   Genes: g.210869.CDS.2531 or g.210869.CDS.954

60. deoxyinosine transport in via proton symport
   Deoxyinosine [extracellular space] + H+ [extracellular space] -> Deoxyinosine [cytosol] + H+ [cytosol]
   Genes: g.210869.CDS.2531 or g.210869.CDS.954

61. Deoxyribose transport via ABC system
   ATP [cytosol] + 2-deoxy-D-ribose [extracellular space] + H2O [cytosol] -> ADP [cytosol] + 2-deoxy-D-ribose [cytosol] + H+ [cytosol] + phosphate [cytosol]
   Genes: g.210869.CDS.483 and unknown gene and g.210869.CDS.448 and unknown gene

62. d_Serine transport via proton symport
   H+ [extracellular space] + D-serine [extracellular space] <-> H+ [cytosol] + D-serine [cytosol]
   Genes: g.210869.CDS.4913

63. deoxyuridine transport in via proton symport
   Deoxyuridine [extracellular space] + H+ [extracellular space] -> Deoxyuridine [cytosol] + H+ [cytosol]
   Genes: g.210869.CDS.2531 or g.210869.CDS.954

64. iron (II) transport via ABC system
   ATP [cytosol] + Fe2+ [extracellular space] + H2O [cytosol] -> ADP [cytosol] + Fe2+ [cytosol] + H+ [cytosol] + phosphate [cytosol]

65. Fe2 NAD oxidoreductase
   2 Fe2+ + H+ + NAD+ <-> 2 Fe3+ + NADH  (cytosol)
   Genes: g.210869.CDS.4323 or g.210869.CDS.82

66. iron (III) transport via ABC system, EC 3.6.3.30
   ATP [cytosol] + Fe3+ [extracellular space] + H2O [cytosol] -> ADP [cytosol] + Fe3+ [cytosol] + H+ [cytosol] + phosphate [cytosol]
   Genes: unknown gene

67. Ferrichrome transport via ABC module
   ATP [cytosol] + Ferrichrome [extracellular space] + H2O [cytosol] -> ADP [cytosol] + Ferrichrome [cytosol] + H+ [cytosol] + phosphate [cytosol]
   Genes: unknown gene and g.210869.CDS.816 and g.210869.CDS.559

68. formate transport in via proton symport
   Formate [extracellular space] + H+ [extracellular space] <-> Formate [cytosol] + H+ [cytosol]
   Genes: g.210869.CDS.5050

69. D-fructose transport via PEP:Pyr PTS
   D-Fructose [extracellular space] + Phosphoenolpyruvate [cytosol] -> D-Fructose 1-phosphate [cytosol] + pyruvate [cytosol]
   Genes: g.210869.CDS.3105 and g.210869.CDS.1533 and g.210869.CDS.3105 and g.210869.CDS.3105 and g.210869.CDS.1268

70. fumarate reversible transport via symport
   Fumarate [extracellular space] + H+ [extracellular space] <-> Fumarate [cytosol] + H+ [cytosol]
   Genes: g.210869.CDS.4979 or g.210869.CDS.4405

71. Galactitol transport via PEP:Pyr PTS
   galactitol [extracellular space] + Phosphoenolpyruvate [cytosol] -> Galactitol 1-phosphate [cytosol] + pyruvate [cytosol]
   Genes: g.210869.CDS.1268 and unknown gene and g.210869.CDS.1533 and unknown genes

72. D-galactose transport via ABC system, EC 3.6.3.17
   ATP [cytosol] + D-Galactose [extracellular space] + H2O [cytosol] -> ADP [cytosol] + D-Galactose [cytosol] + H+ [cytosol] + phosphate [cytosol]
   Genes: g.210869.CDS.3948 and g.210869.CDS.4472 and g.210869.CDS.4349

73. D-glucosamine transport via PEP:Pyr PTS
   D-Glucosamine [extracellular space] + Phosphoenolpyruvate [cytosol] -> D-Glucosamine 6-phosphate [cytosol] + pyruvate [cytosol]
   Genes: g.210869.CDS.1533 and g.210869.CDS.1268

74. gbbtn[c] ABC transport
   ATP [cytosol] + gamma-butyrobetaine [extracellular space] + H2O [cytosol] -> ADP [cytosol] + gamma-butyrobetaine [cytosol] + H+ [cytosol] + phosphate [cytosol]
   Genes: (g.210869.CDS.3976 or g.210869.CDS.5173) and g.210869.CDS.4926 and g.210869.CDS.5069

75. Glycoaldehydye reversible transport
   glycolaldehyde [extracellular space] <-> glycolaldehyde [cytosol]

76. D-gluconate transport via proton symport, reversible
   D-gluconate [extracellular space] + H+ [extracellular space] <-> D-gluconate [cytosol] + H+ [cytosol]

77. D-glucose transport via ABC system, EC 3.6.3.17
   ATP [cytosol] + D-glucose [extracellular space] + H2O [cytosol] -> ADP [cytosol] + D-glucose [cytosol] + H+ [cytosol] + phosphate [cytosol]
   Genes: ((g.210869.CDS.1538 or g.210869.CDS.3906) and g.210869.CDS.1211 and g.210869.CDS.1524) or (g.210869.CDS.1471 or g.210869.CDS.1038)

78. D-glucose transport via PEP:Pyr PTS
   D-glucose [extracellular space] + Phosphoenolpyruvate [cytosol] -> D-Glucose 6-phosphate [cytosol] + pyruvate [cytosol]
   Genes: unknown genes and g.210869.CDS.3082) or (unknown gene and g.210869.CDS.1268 and unknown gene and g.210869.CDS.1533 and g.210869.CDS.3082) or (g.210869.CDS.4367 and g.210869.CDS.4367)

79. L-glutamine transport via ABC system, EC 3.6.3.21
   ATP [cytosol] + L-glutamine [extracellular space] + H2O [cytosol] -> ADP [cytosol] + L-glutamine [cytosol] + H+ [cytosol] + phosphate [cytosol]
   Genes: unknown gene and g.210869.CDS.1044 and (g.210869.CDS.1492 or g.210869.CDS.2899)

80. L-glutamine reversible transport via proton symport
   L-glutamine [extracellular space] + H+ [extracellular space] <-> L-glutamine [cytosol] + H+ [cytosol]

81. L-glutamate transport via proton symport, reversible
   L-glutamate(1-) [extracellular space] + H+ [extracellular space] <-> L-glutamate(1-) [cytosol] + H+ [cytosol]
   Genes: g.210869.CDS.437 or g.210869.CDS.859

82. Glycyl-L-asparagine transport via ABC system
   ATP [cytosol] + Glycyl-L-asparagine [extracellular space] + H2O [cytosol] -> ADP [cytosol] + Glycyl-L-asparagine [cytosol] + H+ [cytosol] + phosphate [cytosol]
   Genes: (g.210869.CDS.1089 or g.210869.CDS.1481 or g.210869.CDS.1787 or g.210869.CDS.3346 or g.210869.CDS.1467) or (g.210869.CDS.2976 or g.210869.CDS.1568 or g.210869.CDS.2910 or g.210869.CDS.1363 or g.210869.CDS.1329 or g.210869.CDS.3681 or g.210869.CDS.2727) or (g.210869.CDS.1744 or g.210869.CDS.1763 or g.210869.CDS.1199 or g.210869.CDS.3399 or g.210869.CDS.1443) or (g.210869.CDS.1951 or g.210869.CDS.1045) or (g.210869.CDS.1536 or g.210869.CDS.1647 or g.210869.CDS.2696 or g.210869.CDS.3525 or g.210869.CDS.1539)

83. Glycyl-L-aspartate transport via ABC system
   ATP [cytosol] + Glycyl-L-aspartate [extracellular space] + H2O [cytosol] -> ADP [cytosol] + Glycyl-L-aspartate [cytosol] + H+ [cytosol] + phosphate [cytosol]
   Genes: (g.210869.CDS.1467 or g.210869.CDS.3346 or g.210869.CDS.1481 or g.210869.CDS.1787 or g.210869.CDS.1089) or (g.210869.CDS.2976 or g.210869.CDS.1568 or g.210869.CDS.2910 or g.210869.CDS.1363 or g.210869.CDS.1329 or g.210869.CDS.3681 or g.210869.CDS.2727) or (g.210869.CDS.1744 or g.210869.CDS.1199 or g.210869.CDS.1763 or g.210869.CDS.3399 or g.210869.CDS.1443) or (g.210869.CDS.1951 or g.210869.CDS.1045) or (g.210869.CDS.1539 or g.210869.CDS.3525 or g.210869.CDS.1647 or g.210869.CDS.1536 or g.210869.CDS.2696)

84. Glycine betaine transport via ABC system
   ATP [cytosol] + glycine betaine [extracellular space] + H2O [cytosol] -> ADP [cytosol] + glycine betaine [cytosol] + H+ [cytosol] + phosphate [cytosol]
   Genes: (g.210869.CDS.5069 and (g.210869.CDS.5173 or g.210869.CDS.3976) and g.210869.CDS.4926) or g.210869.CDS.4603 or (g.210869.CDS.4427 or g.210869.CDS.4847) or (g.210869.CDS.5173 or g.210869.CDS.3976)

85. Glycine betaine transport via proton symport, reversible
   glycine betaine [extracellular space] + H+ [extracellular space] <-> glycine betaine [cytosol] + H+ [cytosol]
   Genes: g.210869.CDS.2616 or g.210869.CDS.4104 or g.210869.CDS.1346

86. sn-Glycerol 3-phosphate transport via ABC system, EC 3.6.3.20
   ATP [cytosol] + Glycerol 3-phosphate [extracellular space] + H2O [cytosol] -> ADP [cytosol] + Glycerol 3-phosphate [cytosol] + H+ [cytosol] + phosphate [cytosol]
   Genes: g.210869.CDS.1185

87. Gly-Cys ABC transporter
   ATP [cytosol] + Gly-Cys [extracellular space] + H2O [cytosol] -> ADP [cytosol] + Gly-Cys [cytosol] + H+ [cytosol] + phosphate [cytosol]
   Genes: (g.210869.CDS.1089 or g.210869.CDS.1481 or g.210869.CDS.1787 or g.210869.CDS.1467 or g.210869.CDS.3346) or (g.210869.CDS.3681 or g.210869.CDS.2727 or g.210869.CDS.1329 or g.210869.CDS.2910 or g.210869.CDS.1363 or g.210869.CDS.1568 or g.210869.CDS.2976) or (g.210869.CDS.1744 or g.210869.CDS.1763 or g.210869.CDS.1199 or g.210869.CDS.3399 or g.210869.CDS.1443) or (g.210869.CDS.1045 or g.210869.CDS.1951) or (g.210869.CDS.2696 or g.210869.CDS.1536 or g.210869.CDS.1647 or g.210869.CDS.1539 or g.210869.CDS.3525)

88. Glycerol Transport via Channel
   Glycerol [cytosol] <-> Glycerol [extracellular space]

89. Glycyl-L-glutamine transport via ABC system
   ATP [cytosol] + Glycyl-L-glutamine [extracellular space] + H2O [cytosol] -> ADP [cytosol] + Glycyl-L-glutamine [cytosol] + H+ [cytosol] + phosphate [cytosol]
   Genes: (g.210869.CDS.1089 or g.210869.CDS.1481 or g.210869.CDS.1787 or g.210869.CDS.3346 or g.210869.CDS.1467) or (g.210869.CDS.2976 or g.210869.CDS.1568 or g.210869.CDS.2910 or g.210869.CDS.1363 or g.210869.CDS.1329 or g.210869.CDS.2727 or g.210869.CDS.3681) or (g.210869.CDS.1744 or g.210869.CDS.1199 or g.210869.CDS.1763 or g.210869.CDS.3399 or g.210869.CDS.1443) or (g.210869.CDS.1951 or g.210869.CDS.1045) or (g.210869.CDS.2696 or g.210869.CDS.1647 or g.210869.CDS.1536 or g.210869.CDS.1539 or g.210869.CDS.3525)